1777880.0 (lanl/friendlyNets): Glycine, serine and threonine metabolism
Organism: Streptococcus sp. DD12
19 reactions and 19 genes.
The model file names no subsystems; reactions are grouped by the subsystem or pathway that their identifiers have in BiGG, VMH, KEGG or MetaCyc, so a group may be only a fragment of its pathway.

1. ATP:L-aspartate 4-phosphotransferase, EC 2.7.2.4
   ATP + L-Aspartate ⇌ 4-Phospho-L-aspartate + ADP  (cytosol)
   Genes: WP_066913767.1

2. L-Aspartate-4-semialdehyde:NADP+ oxidoreductase (phosphorylating), EC 1.2.1.11
   NADPH + H+ + 4-Phospho-L-aspartate → NADP + Phosphate + L-Aspartate4-semialdehyde  (cytosol)
   Genes: WP_066914075.1

3. L-Homoserine:NAD+ oxidoreductase, EC 1.1.1.3
   L-Homoserine + NAD ⇌ NADH + H+ + L-Aspartate4-semialdehyde  (cytosol)
   Genes: WP_066914737.1

4. L-Homoserine:NADP+ oxidoreductase, EC 1.1.1.3
   NADP + L-Homoserine ⇌ NADPH + H+ + L-Aspartate4-semialdehyde  (cytosol)
   Genes: WP_066914737.1

5. ATP:(R)-glycerate 3-phosphotransferase, EC 2.7.1.31
   Glycerate + ATP → 3-Phosphoglycerate + ADP + H+  (cytosol)
   Genes: WP_066914092.1

6. 3-Phospho-D-glycerate:NAD+ 2-oxidoreductase, EC 1.1.1.95
   NAD + 3-Phosphoglycerate ⇌ 3-Phosphonooxypyruvate + NADH + H+  (cytosol)
   Genes: WP_066913918.1

7. 3-Phosphoserine:2-oxoglutarate aminotransferase, EC 2.6.1.52
   2-Oxoglutarate + phosphoserine ⇌ L-Glutamate + 3-Phosphonooxypyruvate  (cytosol)
   Genes: WP_066913914.1

8. ATP:L-homoserine O-phosphotransferase, EC 2.7.1.39
   ATP + L-Homoserine → O-Phospho-L-homoserine + ADP + H+  (cytosol)
   Genes: WP_066914735.1

9. O-phospho-L-homoserine phosphate-lyase (adding water;L-threonine-forming), EC 4.2.3.1, 4.2.99.2
   H2O + O-Phospho-L-homoserine → Phosphate + L-Threonine  (cytosol)
   Genes: WP_066916681.1

10. L-threonine ammonia-lyase (2-oxobutanoate-forming), EC 4.3.1.19
   L-Threonine → 2-Oxobutyrate + NH3  (cytosol)
   Genes: WP_066916634.1

11. L-threonine acetaldehyde-lyase (glycine-forming), EC 4.1.2.5
   L-Threonine ⇌ Glycine + Acetaldehyde  (cytosol)
   Genes: WP_066913979.1

12. 5,10-Methylenetetrahydrofolate:glycine hydroxymethyltransferase, EC 2.1.2.1
   H2O + Glycine + 5-10-Methylenetetrahydrofolate ⇌ Tetrahydrofolate + L-Serine  (cytosol)
   Genes: WP_066914440.1

13. L-serine ammonia-lyase, EC 4.2.1.13, 4.3.1.17, 4.3.1.19
   L-Serine → NH3 + Pyruvate  (cytosol)
   Genes: WP_066916634.1 or (WP_066914097.1 and WP_066914096.1)

14. L-serine hydro-lyase [adding 1-C-(indol-3-yl)glycerol 3-phosphate; L-tryptophan and glyceraldehyde-3-phosphate-forming], EC 4.2.1.20
   L-Serine + Indoleglycerol phosphate → H2O + L-Tryptophan + Glyceraldehyde3-phosphate  (cytosol)
   Genes: WP_066914342.1 and WP_066914344.1

15. L-serine hydro-lyase (adding homocysteine; L-cystathionine-forming), EC 4.2.1.22
   L-Serine + Homocysteine → H2O + (2R)-2-azaniumyl-4-{[(2R)-2-azaniumyl-2-carboxylatoethyl]sulfanyl}butanoate  (cytosol)

16. L-Allothreonine acetaldehyde-lyase, EC 4.1.2.48, 4.1.2.49, 4.1.2.5
   L-Allothreonine ⇌ Glycine + Acetaldehyde  (cytosol)
   Genes: WP_066913979.1

17. Succinyl-CoA:glycine C-succinyl-transferase(decarboxylating), EC 2.3.1.37
   Glycine + H+ + Succinyl-CoA → CoA + CO2 + 5-Aminolevulinate  (cytosol)

18. O-phospho-L-serine phosphohydrolase, EC 3.1.3.3
   phosphoserine + H2O → Phosphate + L-Serine  (cytosol)
   Genes: WP_066915252.1

19. choline dehydrogenase, EC 1.1.1.1
   NAD + Choline ⇌ Betaine aldehyde + NADH + H+  (cytosol)
   Genes: WP_066915410.1 or WP_066916425.1 or WP_066915031.1